# Sulfur cycle - Iamia majanohamensis
KEGG pathway ima01320
Organism: Iamia majanohamensis (Prokaryotes > Bacteria > Actinomycetota > Iamia)
Derived from the reference map by orthology, which does not show that the pathway is active here.
Class: Pathway map

## Assimilatory sulfate reduction, sulfate => H2S (module M00176, partly present)
1) Sulfate => Adenylyl sulfate. ATP + Sulfate <=> Diphosphate + Adenylyl sulfate (R00529, EC 2.7.7.4). Catalysed by sulfate adenylyltransferase subunit 1: PO878_13355; sulfate adenylyltransferase subunit 2: cysD (PO878_13360).
2) Adenylyl sulfate => 3'-Phosphoadenylyl sulfate. ATP + Adenylyl sulfate <=> ADP + 3'-Phosphoadenylyl sulfate (R00509, EC 2.7.1.25). Catalysed by adenylylsulfate kinase: cysC (PO878_13350).
3) 3'-Phosphoadenylyl sulfate => Sulfite. Thioredoxin + 3'-Phosphoadenylyl sulfate <=> Thioredoxin disulfide + Sulfite + Adenosine 3',5'-bisphosphate (R02021, EC 1.8.4.8). Catalysed by phosphoadenosine phosphosulfate reductase: PO878_09225.
4) Sulfite => Hydrogen sulfide. Reaction R00858 or R00859. No gene is listed for this step.
